A KEGG organism pathway
Organism: Rhizobium sp. N1341 (Prokaryotes > Bacteria > Alphaproteobacteria > Rhizobium) (part 1 of 3)
The steps and any description are KEGG's general ones. This genome's genes are matched to them by orthology.

Reaction sequence 1
1. Pyruvate <=> (S)-2-Acetolactate. (S)-2-Acetolactate + CO2 <=> 2 Pyruvate (R00226, EC 2.2.1.6). Catalysed by acetolactate synthase I/II/III large subunit: AMJ98_CH00242, ilvI (AMJ98_CH02951), AMJ98_CH03047, AMJ98_PE00366, AMJ98_PE00636; acetolactate synthase I/III small subunit: ilvH (AMJ98_CH02950).
2. (S)-2-Acetolactate <=> 3-Hydroxy-3-methyl-2-oxobutanoic acid (R05071, EC 1.1.1.86). Catalysed by ketol-acid reductoisomerase: ilvC (AMJ98_CH02906).
3. 3-Hydroxy-3-methyl-2-oxobutanoic acid <=> (R)-2,3-Dihydroxy-3-methylbutanoate. (R)-2,3-Dihydroxy-3-methylbutanoate + NADP+ <=> 3-Hydroxy-3-methyl-2-oxobutanoic acid + NADPH + H+ (R04440, EC 1.1.1.86). Catalysed by ketol-acid reductoisomerase: ilvC.
Alternative to steps 2-3: (S)-2-Acetolactate => (R)-2,3-Dihydroxy-3-methylbutanoate. (R)-2,3-Dihydroxy-3-methylbutanoate + NADP+ <=> (S)-2-Acetolactate + NADPH + H+ (R04439, EC 1.1.1.86). Catalysed by ketol-acid reductoisomerase: ilvC.
4. (R)-2,3-Dihydroxy-3-methylbutanoate <=> 3-Methyl-2-oxobutanoic acid. (R)-2,3-Dihydroxy-3-methylbutanoate <=> 3-Methyl-2-oxobutanoic acid + H2O (R04441, EC 4.2.1.9). Catalysed by dihydroxy-acid dehydratase: ilvD-1 (AMJ98_CH01743).
5. 3-Methyl-2-oxobutanoic acid <=> L-Valine. L-Valine + 2-Oxoglutarate <=> 3-Methyl-2-oxobutanoic acid + L-Glutamate (R01214, EC 2.6.1.42). Catalysed by branched-chain amino acid aminotransferase: AMJ98_CH01230, ilvE (AMJ98_CH02892).
6. New starting compound: 2-Oxobutanoate <=> (S)-2-Aceto-2-hydroxybutanoate. Pyruvate + 2-Oxobutanoate <=> (S)-2-Aceto-2-hydroxybutanoate + CO2 (R08648, EC 2.2.1.6). Catalysed by acetolactate synthase I/II/III large subunit: AMJ98_CH00242, ilvI, AMJ98_CH03047, AMJ98_PE00366, AMJ98_PE00636; acetolactate synthase I/III small subunit: ilvH.
7. (S)-2-Aceto-2-hydroxybutanoate <=> (R)-3-Hydroxy-3-methyl-2-oxopentanoate (R05069, EC 1.1.1.86). Catalysed by ketol-acid reductoisomerase: ilvC.
8. (R)-3-Hydroxy-3-methyl-2-oxopentanoate <=> (R)-2,3-Dihydroxy-3-methylpentanoate. (R)-2,3-Dihydroxy-3-methylpentanoate + NADP+ <=> (R)-3-Hydroxy-3-methyl-2-oxopentanoate + NADPH + H+ (R05068, EC 1.1.1.86). Catalysed by ketol-acid reductoisomerase: ilvC.
9. (R)-2,3-Dihydroxy-3-methylpentanoate <=> (S)-3-Methyl-2-oxopentanoic acid. (R)-2,3-Dihydroxy-3-methylpentanoate <=> (S)-3-Methyl-2-oxopentanoic acid + H2O (R05070, EC 4.2.1.9). Catalysed by dihydroxy-acid dehydratase: ilvD-1.
10. (S)-3-Methyl-2-oxopentanoic acid <=> L-Isoleucine. L-Isoleucine + 2-Oxoglutarate <=> (S)-3-Methyl-2-oxopentanoic acid + L-Glutamate (R02199, EC 2.6.1.42). Catalysed by branched-chain amino acid aminotransferase: AMJ98_CH01230, ilvE.

Reaction sequence 2
1. 5-Phospho-alpha-D-ribose 1-diphosphate <=> 1-(5-Phospho-D-ribosyl)-ATP. 1-(5-Phospho-D-ribosyl)-ATP + Diphosphate <=> ATP + 5-Phospho-alpha-D-ribose 1-diphosphate (R01071, EC 2.4.2.17). Catalysed by ATP phosphoribosyltransferase: hisG (AMJ98_CH00843); ATP phosphoribosyltransferase regulatory subunit: hisZ (AMJ98_CH00842).
2. 1-(5-Phospho-D-ribosyl)-ATP <=> Phosphoribosyl-AMP. 1-(5-Phospho-D-ribosyl)-ATP + H2O <=> Phosphoribosyl-AMP + Diphosphate (R04035, EC 3.6.1.31). Catalysed by phosphoribosyl-ATP pyrophosphohydrolase: hisE (AMJ98_CH00041).
3. Phosphoribosyl-AMP <=> 5-(5-Phospho-D-ribosylaminoformimino)-1-(5-phosphoribosyl)-imidazole-4-carboxamide. Phosphoribosyl-AMP + H2O <=> 5-(5-Phospho-D-ribosylaminoformimino)-1-(5-phosphoribosyl)-imidazole-4-carboxamide (R04037, EC 3.5.4.19). Catalysed by phosphoribosyl-AMP cyclohydrolase: hisI (AMJ98_CH02254).
4. 5-(5-Phospho-D-ribosylaminoformimino)-1-(5-phosphoribosyl)-imidazole-4-carboxamide <=> N-(5'-Phospho-D-1'-ribulosylformimino)-5-amino-1-(5''-phospho-D-ribosyl)-4-imidazolecarboxamide (R04640, EC 5.3.1.16). Catalysed by phosphoribosylformimino-5-aminoimidazole carboxamide ribotide isomerase: hisA (AMJ98_CH00043).
5. N-(5'-Phospho-D-1'-ribulosylformimino)-5-amino-1-(5''-phospho-D-ribosyl)-4-imidazolecarboxamide <=> D-erythro-1-(Imidazol-4-yl)glycerol 3-phosphate. N-(5'-Phospho-D-1'-ribulosylformimino)-5-amino-1-(5''-phospho-D-ribosyl)-4-imidazolecarboxamide + L-Glutamine <=> D-erythro-1-(Imidazol-4-yl)glycerol 3-phosphate + 1-(5'-Phosphoribosyl)-5-amino-4-imidazolecarboxamide + L-Glutamate (R04558, EC 4.3.2.10). Catalysed by imidazole glycerol-phosphate synthase subunit HisF: hisF (AMJ98_CH00042); imidazole glycerol-phosphate synthase subunit HisH: hisH (AMJ98_CH00046).
6. D-erythro-1-(Imidazol-4-yl)glycerol 3-phosphate <=> 3-(Imidazol-4-yl)-2-oxopropyl phosphate. D-erythro-1-(Imidazol-4-yl)glycerol 3-phosphate <=> 3-(Imidazol-4-yl)-2-oxopropyl phosphate + H2O (R03457, EC 4.2.1.19). Catalysed by imidazoleglycerol-phosphate dehydratase: hisB (AMJ98_CH00048).
7. 3-(Imidazol-4-yl)-2-oxopropyl phosphate <=> L-Histidinol phosphate. L-Histidinol phosphate + 2-Oxoglutarate <=> 3-(Imidazol-4-yl)-2-oxopropyl phosphate + L-Glutamate (R03243, EC 2.6.1.9). Catalysed by histidinol-phosphate aminotransferase: AMJ98_CH01370, hisC-1 (AMJ98_CH04034), hisC-2 (AMJ98_CH04238), hisC-3 (AMJ98_PC00285).
8. L-Histidinol phosphate <=> L-Histidinol. L-Histidinol phosphate + H2O <=> L-Histidinol + Orthophosphate (R03013, EC 3.1.3.15). Catalysed by histidinol-phosphatase: AMJ98_CH03796.
9. L-Histidinol <=> L-Histidinal. L-Histidinol + NAD+ <=> L-Histidinal + NADH + H+ (R03012, EC 1.1.1.23). Catalysed by histidinol dehydrogenase: hisD (AMJ98_CH00613).
10. L-Histidinal <=> L-Histidine. L-Histidinal + H2O + NAD+ <=> L-Histidine + NADH + H+ (R01163, EC 1.1.1.23). Catalysed by histidinol dehydrogenase: hisD.

Reaction sequence 3
1. D-Glyceraldehyde 3-phosphate + Pyruvate <=> 1-Deoxy-D-xylulose 5-phosphate. Pyruvate + D-Glyceraldehyde 3-phosphate <=> 1-Deoxy-D-xylulose 5-phosphate + CO2 (R05636, EC 2.2.1.7). Catalysed by 1-deoxy-D-xylulose-5-phosphate synthase: dxs (AMJ98_CH00931).
2. 1-Deoxy-D-xylulose 5-phosphate <=> 2-C-Methyl-D-erythritol 4-phosphate. 2-C-Methyl-D-erythritol 4-phosphate + NADP+ <=> 1-Deoxy-D-xylulose 5-phosphate + NADPH + H+ (R05688, EC 1.1.1.267). Catalysed by 1-deoxy-D-xylulose-5-phosphate reductoisomerase: dxr (AMJ98_CH04065).
3. 2-C-Methyl-D-erythritol 4-phosphate <=> 4-(Cytidine 5'-diphospho)-2-C-methyl-D-erythritol. 2-C-Methyl-D-erythritol 4-phosphate + CTP <=> 4-(Cytidine 5'-diphospho)-2-C-methyl-D-erythritol + Diphosphate (R05633, EC 2.7.7.60). Catalysed by 2-C-methyl-D-erythritol 4-phosphate cytidylyltransferase / 2-C-methyl-D-erythritol 2,4-cyclodiphosphate synthase: ispDF (AMJ98_CH02008).
4. 4-(Cytidine 5'-diphospho)-2-C-methyl-D-erythritol <=> 2-Phospho-4-(cytidine 5'-diphospho)-2-C-methyl-D-erythritol. 4-(Cytidine 5'-diphospho)-2-C-methyl-D-erythritol + ATP <=> 2-Phospho-4-(cytidine 5'-diphospho)-2-C-methyl-D-erythritol + ADP (R05634, EC 2.7.1.148). Catalysed by 4-diphosphocytidyl-2-C-methyl-D-erythritol kinase: ispE (AMJ98_CH00891).
5. 2-Phospho-4-(cytidine 5'-diphospho)-2-C-methyl-D-erythritol <=> 2-C-Methyl-D-erythritol 2,4-cyclodiphosphate. 2-Phospho-4-(cytidine 5'-diphospho)-2-C-methyl-D-erythritol <=> 2-C-Methyl-D-erythritol 2,4-cyclodiphosphate + CMP (R05637, EC 4.6.1.12). Catalysed by 2-C-methyl-D-erythritol 4-phosphate cytidylyltransferase / 2-C-methyl-D-erythritol 2,4-cyclodiphosphate synthase: ispDF.
6. 2-C-Methyl-D-erythritol 2,4-cyclodiphosphate <=> 1-Hydroxy-2-methyl-2-butenyl 4-diphosphate. 2-C-Methyl-D-erythritol 2,4-cyclodiphosphate + 2 Reduced ferredoxin <=> 1-Hydroxy-2-methyl-2-butenyl 4-diphosphate + H2O + 2 Oxidized ferredoxin (R08689, EC 1.17.7.1). Catalysed by (E)-4-hydroxy-3-methylbut-2-enyl-diphosphate synthase: ispG (AMJ98_CH04237). Alternatively: 1-Hydroxy-2-methyl-2-butenyl 4-diphosphate + H2O + Oxidized flavodoxin <=> 2-C-Methyl-D-erythritol 2,4-cyclodiphosphate + Reduced flavodoxin (R10859, EC 1.17.7.3). Catalysed by (E)-4-hydroxy-3-methylbut-2-enyl-diphosphate synthase: ispG.
7. 1-Hydroxy-2-methyl-2-butenyl 4-diphosphate <=> Isopentenyl diphosphate. 1-Hydroxy-2-methyl-2-butenyl 4-diphosphate + 2 Reduced ferredoxin + 2 H+ <=> Isopentenyl diphosphate + 2 Oxidized ferredoxin + H2O (R05884, EC 1.17.7.4). Catalysed by 4-hydroxy-3-methylbut-2-en-1-yl diphosphate reductase: ispH (AMJ98_CH00979).
8. Isopentenyl diphosphate <=> Dimethylallyl diphosphate (R01123, EC 5.3.3.2). Catalysed by isopentenyl-diphosphate Delta-isomerase: fni (AMJ98_PC00298).

Reaction sequence 4
1. Phosphoenolpyruvate + D-Erythrose 4-phosphate <=> 2-Dehydro-3-deoxy-D-arabino-heptonate 7-phosphate. Phosphoenolpyruvate + D-Erythrose 4-phosphate + H2O <=> 2-Dehydro-3-deoxy-D-arabino-heptonate 7-phosphate + Orthophosphate (R01826, EC 2.5.1.54). Catalysed by 3-deoxy-7-phosphoheptulonate synthase: aroG (AMJ98_CH02421), AMJ98_CH02427.
2. 2-Dehydro-3-deoxy-D-arabino-heptonate 7-phosphate <=> 3-Dehydroquinate. 2-Dehydro-3-deoxy-D-arabino-heptonate 7-phosphate <=> 3-Dehydroquinate + Orthophosphate (R03083, EC 4.2.3.4). Catalysed by 3-dehydroquinate synthase: aroB (AMJ98_CH04048).
3. 3-Dehydroquinate <=> 3-Dehydroshikimate. 3-Dehydroquinate <=> 3-Dehydroshikimate + H2O (R03084, EC 4.2.1.10). Catalysed by 3-dehydroquinate dehydratase II: aroQ-1 (AMJ98_CH01927), aroQ-2 (AMJ98_CH02344).
4. 3-Dehydroshikimate <=> Shikimate. Shikimate + NADP+ <=> 3-Dehydroshikimate + NADPH + H+ (R02413, EC 1.1.1.25). Catalysed by shikimate dehydrogenase: aroE-1 (AMJ98_CH00003).
5. Shikimate <=> Shikimate 3-phosphate. ATP + Shikimate <=> ADP + Shikimate 3-phosphate (R02412, EC 2.7.1.71). Catalysed by shikimate kinase: aroK (AMJ98_CH04049).
6. Shikimate 3-phosphate <=> 5-O-(1-Carboxyvinyl)-3-phosphoshikimate. Phosphoenolpyruvate + Shikimate 3-phosphate <=> Orthophosphate + 5-O-(1-Carboxyvinyl)-3-phosphoshikimate (R03460, EC 2.5.1.19). Catalysed by 3-phosphoshikimate 1-carboxyvinyltransferase: aroA (AMJ98_CH00902).
7. 5-O-(1-Carboxyvinyl)-3-phosphoshikimate <=> Chorismate. 5-O-(1-Carboxyvinyl)-3-phosphoshikimate <=> Chorismate + Orthophosphate (R01714, EC 4.2.3.5). Catalysed by chorismate synthase: aroC (AMJ98_CH00951).

Reaction sequence 5
1. Chorismate <=> Anthranilate. Chorismate + Ammonia <=> Anthranilate + Pyruvate + H2O (R00985, EC 4.1.3.27). Catalysed by anthranilate synthase: trpE(G) (AMJ98_CH03229). Alternatively: Chorismate + L-Glutamine <=> Anthranilate + Pyruvate + L-Glutamate (R00986, EC 4.1.3.27). Catalysed by anthranilate synthase: trpE(G).
2. Anthranilate <=> N-(5-Phospho-D-ribosyl)anthranilate. N-(5-Phospho-D-ribosyl)anthranilate + Diphosphate <=> Anthranilate + 5-Phospho-alpha-D-ribose 1-diphosphate (R01073, EC 2.4.2.18). Catalysed by anthranilate phosphoribosyltransferase: trpD (AMJ98_CH02225).
3. N-(5-Phospho-D-ribosyl)anthranilate <=> 1-(2-Carboxyphenylamino)-1-deoxy-D-ribulose 5-phosphate (R03509, EC 5.3.1.24). Catalysed by phosphoribosylanthranilate isomerase: trpF (AMJ98_CH00020).
4. 1-(2-Carboxyphenylamino)-1-deoxy-D-ribulose 5-phosphate <=> Indoleglycerol phosphate. 1-(2-Carboxyphenylamino)-1-deoxy-D-ribulose 5-phosphate <=> Indoleglycerol phosphate + CO2 + H2O (R03508, EC 4.1.1.48). Catalysed by indole-3-glycerol phosphate synthase: trpC (AMJ98_CH02226).
5. Indoleglycerol phosphate <=> L-Tryptophan. L-Serine + Indoleglycerol phosphate <=> L-Tryptophan + D-Glyceraldehyde 3-phosphate + H2O (R02722, EC 4.2.1.20). Catalysed by tryptophan synthase alpha chain: trpA (AMJ98_CH00022); tryptophan synthase beta chain: trpB (AMJ98_CH00021).

Reaction sequence 6
1. Acetyl-CoA + Oxaloacetate <=> Citrate. Citrate + CoA <=> Acetyl-CoA + H2O + Oxaloacetate (R00351, EC 2.3.3.1). Catalysed by citrate synthase: gltA (AMJ98_CH01988), AMJ98_CH02234, citA (AMJ98_CH02235).
2. Citrate <=> cis-Aconitate. Citrate <=> cis-Aconitate + H2O (R01325, EC 4.2.1.3). Catalysed by aconitate hydratase A / 2-methylisocitrate dehydratase: acnA (AMJ98_CH04170).
3. cis-Aconitate <=> Isocitrate. Isocitrate <=> cis-Aconitate + H2O (R01900, EC 4.2.1.3). Catalysed by aconitate hydratase A / 2-methylisocitrate dehydratase: acnA.
4. Isocitrate <=> Glyoxylate. Isocitrate <=> Succinate + Glyoxylate (R00479, EC 4.1.3.1). Catalysed by isocitrate/methylisocitrate lyase: aceA (AMJ98_CH00753).
5. Acetyl-CoA + Glyoxylate <=> (S)-Malate. (S)-Malate + CoA <=> Acetyl-CoA + H2O + Glyoxylate (R00472, EC 2.3.3.9). Catalysed by malate synthase: glcB (AMJ98_CH00053).
6. (S)-Malate <=> Oxaloacetate. (S)-Malate + NAD+ <=> Oxaloacetate + NADH + H+ (R00342, EC 1.1.1.37). Catalysed by malate dehydrogenase: mdh (AMJ98_CH04120).

Reaction sequence 7
1. L-Aspartate <=> 4-Phospho-L-aspartate. ATP + L-Aspartate <=> ADP + 4-Phospho-L-aspartate (R00480, EC 2.7.2.4). Catalysed by aspartate kinase: lysC (AMJ98_CH03979).
2. 4-Phospho-L-aspartate <=> L-Aspartate 4-semialdehyde. L-Aspartate 4-semialdehyde + Orthophosphate + NADP+ <=> 4-Phospho-L-aspartate + NADPH + H+ (R02291, EC 1.2.1.11). Catalysed by aspartate-semialdehyde dehydrogenase: asd (AMJ98_CH04333).
3. L-Aspartate 4-semialdehyde <=> L-Homoserine. L-Homoserine + NAD+ <=> L-Aspartate 4-semialdehyde + NADH + H+ (R01773, EC 1.1.1.3). Catalysed by homoserine dehydrogenase: hom (AMJ98_CH01934). Alternatively: L-Homoserine + NADP+ <=> L-Aspartate 4-semialdehyde + NADPH + H+ (R01775, EC 1.1.1.3). Catalysed by homoserine dehydrogenase: hom.
4. L-Homoserine <=> O-Phospho-L-homoserine. ATP + L-Homoserine <=> ADP + O-Phospho-L-homoserine (R01771, EC 2.7.1.39). Catalysed by homoserine kinase type II: thrB (AMJ98_CH00980).
5. O-Phospho-L-homoserine <=> L-Threonine. O-Phospho-L-homoserine + H2O <=> L-Threonine + Orthophosphate (R01466, EC 4.2.3.1). Catalysed by threonine synthase: thrC (AMJ98_CH00998).

Reaction sequence 8
1. D-Glucose 1-phosphate <=> ADP-glucose. ATP + D-Glucose 1-phosphate <=> Diphosphate + ADP-glucose (R00948, EC 2.7.7.27). Catalysed by glucose-1-phosphate adenylyltransferase: glgC (AMJ98_CH03821).
2. ADP-glucose <=> Amylose. ADP-glucose + Amylose <=> ADP + Amylose (R02421, EC 2.4.1.21). Catalysed by starch synthase: glgA (AMJ98_CH03822).
3. Amylose <=> Starch (R02110, EC 2.4.1.18). Catalysed by 1,4-alpha-glucan branching enzyme: glgB-1 (AMJ98_CH03820), glgB-2 (AMJ98_PE00367).
4. Starch <=> Maltodextrin. Starch + n H2O <=> (n+1) Maltodextrin (R11261, EC 3.2.1.68). Catalysed by isoamylase: glgX-2 (AMJ98_PD00215).
5. Maltodextrin <=> 1-alpha-D-[(1->4)-alpha-D-Glucosyl](n-1)-alpha-D-glucopyranoside (R01824, EC 5.4.99.15). Catalysed by (1->4)-alpha-D-glucan 1-alpha-D-glucosylmutase: treY (AMJ98_PD00008).
6. 1-alpha-D-[(1->4)-alpha-D-Glucosyl](n-1)-alpha-D-glucopyranoside <=> alpha,alpha-Trehalose. 1-alpha-D-[(1->4)-alpha-D-Glucosyl](n-1)-alpha-D-glucopyranoside + H2O <=> alpha,alpha-Trehalose + Maltodextrin (R11256, EC 3.2.1.141). Catalysed by maltooligosyltrehalose trehalohydrolase: AMJ98_CH03477, treZ (AMJ98_PE00356).

Reaction sequence 9
1. 3-Methyl-2-oxobutanoic acid + Acetyl-CoA <=> alpha-Isopropylmalate. alpha-Isopropylmalate + CoA <=> Acetyl-CoA + 3-Methyl-2-oxobutanoic acid + H2O (R01213, EC 2.3.3.13). Catalysed by 2-isopropylmalate synthase: AMJ98_CH01466, leuA (AMJ98_CH03221).
2. alpha-Isopropylmalate <=> (2R,3S)-3-Isopropylmalate. alpha-Isopropylmalate <=> 2-Isopropylmaleate + H2O (R03968, EC 4.2.1.33). Catalysed by 3-isopropylmalate/(R)-2-methylmalate dehydratase large subunit: leuC (AMJ98_CH04191); 3-isopropylmalate/(R)-2-methylmalate dehydratase small subunit: leuD (AMJ98_CH04324). Then: (2R,3S)-3-Isopropylmalate <=> 2-Isopropylmaleate + H2O (R04001, EC 4.2.1.33). Catalysed by 3-isopropylmalate/(R)-2-methylmalate dehydratase large subunit: leuC; 3-isopropylmalate/(R)-2-methylmalate dehydratase small subunit: leuD.
3. (2R,3S)-3-Isopropylmalate => 4-Methyl-2-oxopentanoate. (2R,3S)-3-Isopropylmalate + NAD+ <=> (2S)-2-Isopropyl-3-oxosuccinate + NADH + H+ (R04426, EC 1.1.1.85). Catalysed by 3-isopropylmalate dehydrogenase: leuB (AMJ98_CH04326). Then: 4-Methyl-2-oxopentanoate + CO2 <=> (2S)-2-Isopropyl-3-oxosuccinate (R01652). Non-enzymatic.

Reaction sequence 10
1. Chorismate <=> Prephenate (R01715, EC 5.4.99.5). Catalysed by chorismate mutase: AMJ98_CH04184.
2. Prephenate <=> Phenylpyruvate. Prephenate <=> Phenylpyruvate + H2O + CO2 (R01373, EC 4.2.1.51). Catalysed by prephenate dehydratase: AMJ98_CH00136.
3. Phenylpyruvate <=> L-Phenylalanine. L-Phenylalanine + 2-Oxoglutarate <=> Phenylpyruvate + L-Glutamate (R00694, EC 2.6.1.1, 2.6.1.57, 2.6.1.9). Catalysed by aspartate aminotransferase: AMJ98_CH02031; histidinol-phosphate aminotransferase: AMJ98_CH01370, hisC-1, hisC-2, hisC-3; aromatic-amino-acid transaminase: AMJ98_PE00365.

Reaction sequence 11
1. Dimethylallyl diphosphate + Isopentenyl diphosphate <=> Geranyl diphosphate. Dimethylallyl diphosphate + Isopentenyl diphosphate <=> Diphosphate + Geranyl diphosphate (R01658, EC 2.5.1.1). Catalysed by farnesyl diphosphate synthase: AMJ98_CH04239; geranylgeranyl diphosphate synthase, type II: ctrE (AMJ98_PC00297).
2. Geranyl diphosphate + Isopentenyl diphosphate <=> trans,trans-Farnesyl diphosphate. Geranyl diphosphate + Isopentenyl diphosphate <=> Diphosphate + trans,trans-Farnesyl diphosphate (R02003, EC 2.5.1.10). Catalysed by farnesyl diphosphate synthase: AMJ98_CH04239; geranylgeranyl diphosphate synthase, type II: ctrE.
3. trans,trans-Farnesyl diphosphate + Isopentenyl diphosphate <=> Geranylgeranyl diphosphate. trans,trans-Farnesyl diphosphate + Isopentenyl diphosphate <=> Diphosphate + Geranylgeranyl diphosphate (R02061, EC 2.5.1.29). Catalysed by geranylgeranyl diphosphate synthase, type II: ctrE.

Reaction sequence 12
1. Chorismate <=> Prephenate. Reaction R01715 (AMJ98_CH04184), as in step 1 of reaction sequence 10.
2. Prephenate <=> L-Arogenate. Oxaloacetate + L-Arogenate <=> L-Aspartate + Prephenate (R01731, EC 2.6.1.57). Catalysed by aromatic-amino-acid transaminase: AMJ98_PE00365.
3. L-Arogenate <=> L-Tyrosine. L-Arogenate + NAD+ <=> L-Tyrosine + CO2 + NADH + H+ (R00732, EC 1.3.1.43). Catalysed by cyclohexadieny/prephenate dehydrogenase: tyrC (AMJ98_CH04033).

Reaction sequence 13
1. L-Serine <=> O-Acetyl-L-serine. L-Serine + Acetyl-CoA <=> O-Acetyl-L-serine + CoA (R00586, EC 2.3.1.30). Catalysed by serine O-acetyltransferase: cysE-1 (AMJ98_CH01960), cysE-2 (AMJ98_CH03856).
2. O-Acetyl-L-serine + Hydrogen sulfide <=> L-Cysteine. O-Acetyl-L-serine + Hydrogen sulfide <=> L-Cysteine + Acetate (R00897, EC 2.5.1.47). Catalysed by cysteine synthase: cysK (AMJ98_CH00339), cysB (AMJ98_CH01824).

Reaction sequence 14 (genes listed for only part of it)
1. L-Glutamate <=> L-Glutamyl-tRNA(Glu). tRNA(Glu) + L-Glutamate + ATP <=> L-Glutamyl-tRNA(Glu) + Diphosphate + AMP (R05578, EC 6.1.1.17). Catalysed by glutamyl-tRNA synthetase: gltX (AMJ98_CH03888).
2. L-Glutamyl-tRNA(Glu) <=> (S)-4-Amino-5-oxopentanoate. Reaction R04109. No gene is listed for this step.
3. (S)-4-Amino-5-oxopentanoate <=> 5-Aminolevulinate. 5-Aminolevulinate <=> (S)-4-Amino-5-oxopentanoate (R02272, EC 5.4.3.8). Catalysed by glutamate-1-semialdehyde 2,1-aminomutase: hemL (AMJ98_PE00637).
4. 5-Aminolevulinate <=> Porphobilinogen. 2 5-Aminolevulinate <=> Porphobilinogen + 2 H2O (R00036, EC 4.2.1.24). Catalysed by porphobilinogen synthase: hemB (AMJ98_CH01546).
5. Porphobilinogen <=> Hydroxymethylbilane. 4 Porphobilinogen + H2O <=> Hydroxymethylbilane + 4 Ammonia (R00084, EC 2.5.1.61). Catalysed by hydroxymethylbilane synthase: hemC (AMJ98_CH04133).
6. Hydroxymethylbilane <=> Uroporphyrinogen III. Hydroxymethylbilane <=> Uroporphyrinogen III + H2O (R03165, EC 4.2.1.75). Catalysed by uroporphyrinogen-III synthase: hemD (AMJ98_CH04134).
7. Uroporphyrinogen III <=> Coproporphyrinogen III. Uroporphyrinogen III <=> Coproporphyrinogen III + 4 CO2 (R03197, EC 4.1.1.37). Catalysed by uroporphyrinogen decarboxylase: hemE (AMJ98_CH04361).
8. Coproporphyrinogen III <=> Protoporphyrinogen IX. Coproporphyrinogen III + Oxygen <=> Protoporphyrinogen IX + 2 CO2 + 2 H2O (R03220, EC 1.3.3.3). Catalysed by coproporphyrinogen III oxidase: hemF (AMJ98_CH03203). Alternatively: Coproporphyrinogen III + 2 S-Adenosyl-L-methionine <=> Protoporphyrinogen IX + 2 CO2 + 2 L-Methionine + 2 5'-Deoxyadenosine (R06895, EC 1.3.98.3). Catalysed by oxygen-independent coproporphyrinogen III oxidase: hemN-1 (AMJ98_PB00147), hemN-2 (AMJ98_PC00315), hemN-3 (AMJ98_PC00349).
9. Protoporphyrinogen IX => Protoporphyrin. Protoporphyrinogen IX + 3 Acceptor <=> Protoporphyrin + 3 Reduced acceptor (R12605, EC 1.3.99.-). Catalysed by protoporphyrinogen IX oxidase: AMJ98_CH04360.
10. Protoporphyrin <=> Heme. Protoporphyrin + Fe2+ <=> Heme + 2 H+ (R00310, EC 4.98.1.1). Catalysed by protoporphyrin/coproporphyrin ferrochelatase: hemH (AMJ98_CH03780).

Reaction sequence 15 (genes listed for only part of it)
1. GTP <=> 2,5-Diamino-6-(5-phospho-D-ribosylamino)pyrimidin-4(3H)-one. GTP + 4 H2O <=> Formate + 2,5-Diamino-6-(5-phospho-D-ribosylamino)pyrimidin-4(3H)-one + 2 Orthophosphate (R00425, EC 3.5.4.25). Catalysed by 3,4-dihydroxy 2-butanone 4-phosphate synthase / GTP cyclohydrolase II: ribBA-1 (AMJ98_CH00950), ribBA-2 (AMJ98_PC00157).
2. 2,5-Diamino-6-(5-phospho-D-ribosylamino)pyrimidin-4(3H)-one <=> 5-Amino-6-(5'-phosphoribosylamino)uracil. 2,5-Diamino-6-(5-phospho-D-ribosylamino)pyrimidin-4(3H)-one + H2O <=> 5-Amino-6-(5'-phosphoribosylamino)uracil + Ammonia (R03459, EC 3.5.4.26). Catalysed by diaminohydroxyphosphoribosylaminopyrimidine deaminase / 5-amino-6-(5-phosphoribosylamino)uracil reductase: AMJ98_CH01552.
3. 5-Amino-6-(5'-phosphoribosylamino)uracil <=> 5-Amino-6-(5'-phospho-D-ribitylamino)uracil. 5-Amino-6-(5'-phospho-D-ribitylamino)uracil + NADP+ <=> 5-Amino-6-(5'-phosphoribosylamino)uracil + NADPH + H+ (R03458, EC 1.1.1.193). Catalysed by diaminohydroxyphosphoribosylaminopyrimidine deaminase / 5-amino-6-(5-phosphoribosylamino)uracil reductase: AMJ98_CH01552.
4. 5-Amino-6-(5'-phospho-D-ribitylamino)uracil <=> 5-Amino-6-(1-D-ribitylamino)uracil. Reaction R07280. No gene is listed for this step.
5. New starting compound: D-Ribulose 5-phosphate <=> L-3,4-Dihydroxybutan-2-one 4-phosphate. D-Ribulose 5-phosphate <=> L-3,4-Dihydroxybutan-2-one 4-phosphate + Formate (R07281, EC 4.1.99.12). Catalysed by 3,4-dihydroxy 2-butanone 4-phosphate synthase / GTP cyclohydrolase II: ribBA-1, ribBA-2.
6. 5-Amino-6-(1-D-ribitylamino)uracil + L-3,4-Dihydroxybutan-2-one 4-phosphate <=> 6,7-Dimethyl-8-(D-ribityl)lumazine. 5-Amino-6-(1-D-ribitylamino)uracil + L-3,4-Dihydroxybutan-2-one 4-phosphate <=> 6,7-Dimethyl-8-(D-ribityl)lumazine + 2 H2O + Orthophosphate (R04457, EC 2.5.1.78). Catalysed by 6,7-dimethyl-8-ribityllumazine synthase: ribH-1 (AMJ98_CH01557), ribH-2 (AMJ98_CH02845).
7. 6,7-Dimethyl-8-(D-ribityl)lumazine <=> Riboflavin. 2 6,7-Dimethyl-8-(D-ribityl)lumazine <=> Riboflavin + 5-Amino-6-(1-D-ribitylamino)uracil (R00066, EC 2.5.1.9). Catalysed by riboflavin synthase: ribE (AMJ98_CH01553).
8. Riboflavin <=> FMN. ATP + Riboflavin <=> ADP + FMN (R00549, EC 2.7.1.26). Catalysed by riboflavin kinase / FMN adenylyltransferase: ribF (AMJ98_CH00850).
9. FMN <=> FAD. ATP + FMN <=> Diphosphate + FAD (R00161, EC 2.7.7.2). Catalysed by riboflavin kinase / FMN adenylyltransferase: ribF.

Reaction sequence 16 (genes listed for only part of it)
1. L-Aspartate <=> 4-Phospho-L-aspartate. Reaction R00480 (lysC), as in step 1 of reaction sequence 7.
2. 4-Phospho-L-aspartate <=> L-Aspartate 4-semialdehyde. Reaction R02291 (asd), as in step 2 of reaction sequence 7.
3. L-Aspartate 4-semialdehyde <=> (2S,4S)-4-Hydroxy-2,3,4,5-tetrahydrodipicolinate. L-Aspartate 4-semialdehyde + Pyruvate <=> (2S,4S)-4-Hydroxy-2,3,4,5-tetrahydrodipicolinate + H2O (R10147, EC 4.3.3.7). Catalysed by 4-hydroxy-tetrahydrodipicolinate synthase: AMJ98_CH00640, dapA-1 (AMJ98_CH01422), dapA-2 (AMJ98_CH02954), AMJ98_CH03304, AMJ98_CH04104, AMJ98_PE00103, AMJ98_PE00143, AMJ98_PE00324, AMJ98_PE00474.
4. (2S,4S)-4-Hydroxy-2,3,4,5-tetrahydrodipicolinate <=> 2,3,4,5-Tetrahydrodipicolinate. 2,3,4,5-Tetrahydrodipicolinate + NAD+ + H2O <=> (2S,4S)-4-Hydroxy-2,3,4,5-tetrahydrodipicolinate + NADH + H+ (R04198, EC 1.17.1.8). Catalysed by 4-hydroxy-tetrahydrodipicolinate reductase: dapB (AMJ98_CH00176). Alternatively: 2,3,4,5-Tetrahydrodipicolinate + NADP+ + H2O <=> (2S,4S)-4-Hydroxy-2,3,4,5-tetrahydrodipicolinate + NADPH + H+ (R04199, EC 1.17.1.8). Catalysed by 4-hydroxy-tetrahydrodipicolinate reductase: dapB.
5. 2,3,4,5-Tetrahydrodipicolinate <=> LL-2,6-Diaminoheptanedioate. Reaction R07613. No gene is listed for this step.
6. LL-2,6-Diaminoheptanedioate <=> meso-2,6-Diaminoheptanedioate (R02735, EC 5.1.1.7). Catalysed by diaminopimelate epimerase: dapF-1 (AMJ98_CH04181), dapF-2 (AMJ98_PC00071).
7. meso-2,6-Diaminoheptanedioate <=> L-Lysine. meso-2,6-Diaminoheptanedioate <=> L-Lysine + CO2 (R00451, EC 4.1.1.20). Catalysed by diaminopimelate decarboxylase: lysA (AMJ98_CH04021).

Reaction sequence 17 (genes listed for only part of it)
1. L-Glutamyl-tRNA(Glu) <=> (S)-4-Amino-5-oxopentanoate. Reaction R04109. No gene is listed for this step.
2. (S)-4-Amino-5-oxopentanoate <=> 5-Aminolevulinate. Reaction R02272 (hemL), as in step 3 of reaction sequence 14.
3. 5-Aminolevulinate <=> Porphobilinogen. Reaction R00036 (hemB), as in step 4 of reaction sequence 14.
4. Porphobilinogen <=> Hydroxymethylbilane. Reaction R00084 (hemC), as in step 5 of reaction sequence 14.
5. Hydroxymethylbilane <=> Uroporphyrinogen III. Reaction R03165 (hemD), as in step 6 of reaction sequence 14.
6. Uroporphyrinogen III <=> Precorrin 2. 2 S-Adenosyl-L-methionine + Uroporphyrinogen III <=> 2 S-Adenosyl-L-homocysteine + Precorrin 2 (R03194, EC 2.1.1.107). Catalysed by uroporphyrin-III C-methyltransferase / precorrin-2 dehydrogenase / sirohydrochlorin ferrochelatase: cysG (AMJ98_CH02044); uroporphyrin-III C-methyltransferase: cobA (AMJ98_CH02545).
7. Precorrin 2 <=> Sirohydrochlorin. Precorrin 2 + NAD+ <=> Sirohydrochlorin + NADH + H+ (R03947, EC 1.3.1.76). Catalysed by uroporphyrin-III C-methyltransferase / precorrin-2 dehydrogenase / sirohydrochlorin ferrochelatase: cysG.
8. Sirohydrochlorin <=> Siroheme. Siroheme + 2 H+ <=> Fe2+ + Sirohydrochlorin (R02864, EC 4.99.1.4). Catalysed by uroporphyrin-III C-methyltransferase / precorrin-2 dehydrogenase / sirohydrochlorin ferrochelatase: cysG.

Reaction sequence 18 (genes listed for only part of it)
1. Chorismate <=> 4-Hydroxybenzoate. Reaction R01302. No gene is listed for this step.

This pathway is Biosynthesis of secondary metabolites - Rhizobium sp. N1341.
KEGG pathway rhn01110
Class: Pathway map
